AGORA2 Lactobacillus crispatus CTV 05: Pyruvate metabolism
Organism: Lactobacillus crispatus CTV 05
15 reactions and 22 genes.
Reactions are grouped by the subsystem they have in other AGORA2 strains.

1. aldehyde dehydrogenase (aminoacetaldehyde, nad[c]), EC 1.2.1.3
   Aminoacetaldehyde + Water + Nicotinamide adenine dinucleotide ⇌ Glycine + 2 proton + Nicotinamide adenine dinucleotide - reduced  (cytoplasm)
   Genes: WP_005728592.1
   MetaNetX MNXR27865

2. acetaldehyde dehydrogenase (acetylating), EC 1.2.1.10
   Acetaldehyde + Coenzyme A + Nicotinamide adenine dinucleotide ⇌ Acetyl-CoA + proton + Nicotinamide adenine dinucleotide - reduced  (cytoplasm)
   Genes: LBKG_RS10980 or LBKG_RS10985
   MetaNetX MNXR353

3. Acetyl-CoA:carbon-dioxide ligase (ADP-forming), EC 6.4.1.2
   Acetyl-CoA + Carboxybiotin-carboxyl-carrier protein → Holocarboxylase (biotin covalent bound to Lys residue of apoC) + Malonyl-CoA  (cytoplasm)
   Genes: LBKG_RS01955 and LBKG_RS01950
   MetaNetX MNXR48676

4. phosphotransacetylase, EC 2.3.1.8
   Acetyl-CoA + hydrogenphosphate ⇌ Acetyl phosphate + Coenzyme A  (cytoplasm)
   Genes: LBKG_RS05260 or WP_005718704.1
   MetaNetX MNXR4502

5. acetate kinase, EC 2.7.2.1
   Acetate + ATP ⇌ Acetyl phosphate + ADP  (cytoplasm)
   Genes: LBKG_RS05055 or WP_005723286.1 or LBKG_RS08500 or E6A57_RS03785 [WP_005722775.1]
   MetaNetX MNXR390

6. (R)-Acetoin racemase
   (R)-Acetoin ⇌ (S)-Acetoin  (cytoplasm)
   Genes: WP_005728303.1 or LBKG_RS10370

7. alcohol dehydrogenase (glycerol), EC 1.1.1.1
   D-Glyceraldehyde + proton + Nicotinamide adenine dinucleotide - reduced ⇌ Glycerol + Nicotinamide adenine dinucleotide  (cytoplasm)
   Genes: LBKG_RS10985 or LBKG_RS10980
   MetaNetX MNXR68334

8. D-Lactate dehydrogenase irreversible, EC 1.1.2.4, 1.1.2.5
   2 Ferricytochrome c + D-lactate → 2 Ferrocytochrome C + 2 proton + Pyruvate  (cytoplasm)
   Genes: LBKG_RS01935
   MetaNetX MNXR68632

9. D-Lactate Dehydrogenase, EC 1.1.1.28
   D-lactate + Nicotinamide adenine dinucleotide ⇌ proton + Nicotinamide adenine dinucleotide - reduced + Pyruvate  (cytoplasm)
   Genes: LBKG_RS01935 or LBKG_RS01935
   Rhea 16372; KEGG R00704; MetaNetX MNXR101037

10. pyruvate oxidase, EC 1.2.3.3
   proton + O2 + hydrogenphosphate + Pyruvate → Acetyl phosphate + Carbon dioxide + Hydrogen peroxide  (cytoplasm)
   Genes: WP_005723618.1 or LBKG_RS09615
   MetaNetX MNXR4372

11. D-lactate dehydrogenase, EC 1.1.2.4
   D-lactate + Ubiquinone-8 → Pyruvate + Ubiquinol-8  (cytoplasm)
   Genes: LBKG_RS01935
   MetaNetX MNXR69308

12. L-Lactate dehydrogenase, irreversible
   2 Ferricytochrome c + L-lactate → 2 Ferrocytochrome C + 2 proton + Pyruvate  (cytoplasm)
   Genes: E6A57_RS04900 [WP_005720302.1] or WP_005721100.1 or LBKG_RS02825 or LBKG_RS09025

13. L-Lactate dehydrogenase (ubiquinone), EC 1.1.2.3
   L-lactate + Ubiquinone-8 → Pyruvate + Ubiquinol-8  (cytoplasm)
   Genes: LBKG_RS09025 or LBKG_RS02825 or E6A57_RS04900 [WP_005720302.1] or WP_005721100.1
   MetaNetX MNXR55668

14. L-Lactate dehydrogenase (menaquinone), EC 1.1.2.3
   L-lactate + Menaquinone 8 → Menaquinol 8 + Pyruvate  (cytoplasm)
   Genes: LBKG_RS09025 or LBKG_RS02825 or E6A57_RS04900 [WP_005720302.1] or WP_005721100.1
   MetaNetX MNXR69304

15. phosphoenolpyruvate carboxylase, reversible, EC 4.1.1.31
   proton + Oxaloacetate + hydrogenphosphate ⇌ Carbon dioxide + Water + Phosphoenolpyruvate  (cytoplasm)
   Genes: LBKG_RS09920 or WP_005723662.1
   MetaNetX MNXR4381